Reactions with no subsystem in Chlamydomonas reinhardtii (part 13 of 32)
Subsystem of pso_input (HerbertYao/algal-pcFBA), a genome-scale metabolic model of Chlamydomonas reinhardtii. It holds 10918 reactions and 379 genes.

reaction | equation | compartment | EC | gene rule | PMID
enzymeForm_DAGAH1819Z1819Z_rev_cplx_x(402) | 1.06868 cplx_x(402) → enzyme_DAGAH1819Z1819Z_rev | several | - | - | -
enzymeForm_TAGAH16018111Z160_cplx_x(402) | 1.06868 cplx_x(402) → enzyme_TAGAH16018111Z160 | several | - | - | -
enzymeForm_TAGAH16018111Z160_rev_cplx_x(402) | 1.06868 cplx_x(402) → enzyme_TAGAH16018111Z160_rev | several | - | - | -
enzymeForm_TAGAH16018111Z180_cplx_x(402) | 1.06868 cplx_x(402) → enzyme_TAGAH16018111Z180 | several | - | - | -
enzymeForm_TAGAH16018111Z180_rev_cplx_x(402) | 1.06868 cplx_x(402) → enzyme_TAGAH16018111Z180_rev | several | - | - | -
enzymeForm_TAGAH16018111Z18111Z_cplx_x(402) | 1.06868 cplx_x(402) → enzyme_TAGAH16018111Z18111Z | several | - | - | -
enzymeForm_TAGAH16018111Z18111Z_rev_cplx_x(402) | 1.06868 cplx_x(402) → enzyme_TAGAH16018111Z18111Z_rev | several | - | - | -
enzymeForm_TAGAH16018111Z1819Z_cplx_x(402) | 1.06868 cplx_x(402) → enzyme_TAGAH16018111Z1819Z | several | - | - | -
enzymeForm_TAGAH16018111Z1819Z_rev_cplx_x(402) | 1.06868 cplx_x(402) → enzyme_TAGAH16018111Z1819Z_rev | several | - | - | -
enzymeForm_TAGAH16018111Z1835Z9Z12Z_cplx_x(402) | 1.06868 cplx_x(402) → enzyme_TAGAH16018111Z1835Z9Z12Z | several | - | - | -
enzymeForm_TAGAH16018111Z1835Z9Z12Z_rev_cplx_x(402) | 1.06868 cplx_x(402) → enzyme_TAGAH16018111Z1835Z9Z12Z_rev | several | - | - | -
enzymeForm_TAGAH16018111Z1845Z9Z12Z15Z_cplx_x(402) | 1.06868 cplx_x(402) → enzyme_TAGAH16018111Z1845Z9Z12Z15Z | several | - | - | -
enzymeForm_TAGAH16018111Z1845Z9Z12Z15Z_rev_cplx_x(402) | 1.06868 cplx_x(402) → enzyme_TAGAH16018111Z1845Z9Z12Z15Z_rev | several | - | - | -
enzymeForm_TAGAH1601819Z160_cplx_x(402) | 1.06868 cplx_x(402) → enzyme_TAGAH1601819Z160 | several | - | - | -
enzymeForm_TAGAH1601819Z160_rev_cplx_x(402) | 1.06868 cplx_x(402) → enzyme_TAGAH1601819Z160_rev | several | - | - | -
enzymeForm_TAGAH1601819Z180_cplx_x(402) | 1.06868 cplx_x(402) → enzyme_TAGAH1601819Z180 | several | - | - | -
enzymeForm_TAGAH1601819Z180_rev_cplx_x(402) | 1.06868 cplx_x(402) → enzyme_TAGAH1601819Z180_rev | several | - | - | -
enzymeForm_TAGAH1601819Z18111Z_cplx_x(402) | 1.06868 cplx_x(402) → enzyme_TAGAH1601819Z18111Z | several | - | - | -
enzymeForm_TAGAH1601819Z18111Z_rev_cplx_x(402) | 1.06868 cplx_x(402) → enzyme_TAGAH1601819Z18111Z_rev | several | - | - | -
enzymeForm_TAGAH1601819Z1819Z_cplx_x(402) | 1.06868 cplx_x(402) → enzyme_TAGAH1601819Z1819Z | several | - | - | -
enzymeForm_TAGAH1601819Z1819Z_rev_cplx_x(402) | 1.06868 cplx_x(402) → enzyme_TAGAH1601819Z1819Z_rev | several | - | - | -
enzymeForm_TAGAH1601819Z1835Z9Z12Z_cplx_x(402) | 1.06868 cplx_x(402) → enzyme_TAGAH1601819Z1835Z9Z12Z | several | - | - | -
enzymeForm_TAGAH1601819Z1835Z9Z12Z_rev_cplx_x(402) | 1.06868 cplx_x(402) → enzyme_TAGAH1601819Z1835Z9Z12Z_rev | several | - | - | -
enzymeForm_TAGAH1601819Z1845Z9Z12Z15Z_cplx_x(402) | 1.06868 cplx_x(402) → enzyme_TAGAH1601819Z1845Z9Z12Z15Z | several | - | - | -
enzymeForm_TAGAH1601819Z1845Z9Z12Z15Z_rev_cplx_x(402) | 1.06868 cplx_x(402) → enzyme_TAGAH1601819Z1845Z9Z12Z15Z_rev | several | - | - | -
enzymeForm_TAGAH1801819Z160_cplx_x(402) | 1.06868 cplx_x(402) → enzyme_TAGAH1801819Z160 | several | - | - | -
enzymeForm_TAGAH1801819Z160_rev_cplx_x(402) | 1.06868 cplx_x(402) → enzyme_TAGAH1801819Z160_rev | several | - | - | -
enzymeForm_TAGAH1801819Z180_cplx_x(402) | 1.06868 cplx_x(402) → enzyme_TAGAH1801819Z180 | several | - | - | -
enzymeForm_TAGAH1801819Z180_rev_cplx_x(402) | 1.06868 cplx_x(402) → enzyme_TAGAH1801819Z180_rev | several | - | - | -
enzymeForm_TAGAH1801819Z18111Z_cplx_x(402) | 1.06868 cplx_x(402) → enzyme_TAGAH1801819Z18111Z | several | - | - | -
enzymeForm_TAGAH1801819Z18111Z_rev_cplx_x(402) | 1.06868 cplx_x(402) → enzyme_TAGAH1801819Z18111Z_rev | several | - | - | -
enzymeForm_TAGAH1801819Z1819Z_cplx_x(402) | 1.06868 cplx_x(402) → enzyme_TAGAH1801819Z1819Z | several | - | - | -
enzymeForm_TAGAH1801819Z1819Z_rev_cplx_x(402) | 1.06868 cplx_x(402) → enzyme_TAGAH1801819Z1819Z_rev | several | - | - | -
enzymeForm_TAGAH1801819Z1835Z9Z12Z_cplx_x(402) | 1.06868 cplx_x(402) → enzyme_TAGAH1801819Z1835Z9Z12Z | several | - | - | -
enzymeForm_TAGAH1801819Z1835Z9Z12Z_rev_cplx_x(402) | 1.06868 cplx_x(402) → enzyme_TAGAH1801819Z1835Z9Z12Z_rev | several | - | - | -
enzymeForm_TAGAH1801819Z1845Z9Z12Z15Z_cplx_x(402) | 1.06868 cplx_x(402) → enzyme_TAGAH1801819Z1845Z9Z12Z15Z | several | - | - | -
enzymeForm_TAGAH1801819Z1845Z9Z12Z15Z_rev_cplx_x(402) | 1.06868 cplx_x(402) → enzyme_TAGAH1801819Z1845Z9Z12Z15Z_rev | several | - | - | -
cplxForm_x(407) | protein_Cre17.g698600.t1.1 → cplx_x(407) | several | - | - | -
enzymeForm_DAGAH16018111Z_cplx_x(407) | 1.08235 cplx_x(407) → enzyme_DAGAH16018111Z | several | - | - | -
enzymeForm_DAGAH16018111Z_rev_cplx_x(407) | 1.08235 cplx_x(407) → enzyme_DAGAH16018111Z_rev | several | - | - | -
enzymeForm_DAGAH1601819Z_cplx_x(407) | 1.08235 cplx_x(407) → enzyme_DAGAH1601819Z | several | - | - | -
enzymeForm_DAGAH1601819Z_rev_cplx_x(407) | 1.08235 cplx_x(407) → enzyme_DAGAH1601819Z_rev | several | - | - | -
enzymeForm_DAGAH1801819Z_cplx_x(407) | 1.08235 cplx_x(407) → enzyme_DAGAH1801819Z | several | - | - | -
enzymeForm_DAGAH1801819Z_rev_cplx_x(407) | 1.08235 cplx_x(407) → enzyme_DAGAH1801819Z_rev | several | - | - | -
enzymeForm_DAGAH18111Z18111Z_cplx_x(407) | 1.08235 cplx_x(407) → enzyme_DAGAH18111Z18111Z | several | - | - | -
enzymeForm_DAGAH18111Z18111Z_rev_cplx_x(407) | 1.08235 cplx_x(407) → enzyme_DAGAH18111Z18111Z_rev | several | - | - | -
enzymeForm_DAGAH18111Z1819Z_cplx_x(407) | 1.08235 cplx_x(407) → enzyme_DAGAH18111Z1819Z | several | - | - | -
enzymeForm_DAGAH18111Z1819Z_rev_cplx_x(407) | 1.08235 cplx_x(407) → enzyme_DAGAH18111Z1819Z_rev | several | - | - | -
enzymeForm_DAGAH1819Z18111Z_cplx_x(407) | 1.08235 cplx_x(407) → enzyme_DAGAH1819Z18111Z | several | - | - | -
enzymeForm_DAGAH1819Z18111Z_rev_cplx_x(407) | 1.08235 cplx_x(407) → enzyme_DAGAH1819Z18111Z_rev | several | - | - | -
enzymeForm_DAGAH1819Z1819Z_cplx_x(407) | 1.08235 cplx_x(407) → enzyme_DAGAH1819Z1819Z | several | - | - | -
enzymeForm_DAGAH1819Z1819Z_rev_cplx_x(407) | 1.08235 cplx_x(407) → enzyme_DAGAH1819Z1819Z_rev | several | - | - | -
enzymeForm_TAGAH16018111Z160_cplx_x(407) | 1.08235 cplx_x(407) → enzyme_TAGAH16018111Z160 | several | - | - | -
enzymeForm_TAGAH16018111Z160_rev_cplx_x(407) | 1.08235 cplx_x(407) → enzyme_TAGAH16018111Z160_rev | several | - | - | -
enzymeForm_TAGAH16018111Z180_cplx_x(407) | 1.08235 cplx_x(407) → enzyme_TAGAH16018111Z180 | several | - | - | -
enzymeForm_TAGAH16018111Z180_rev_cplx_x(407) | 1.08235 cplx_x(407) → enzyme_TAGAH16018111Z180_rev | several | - | - | -
enzymeForm_TAGAH16018111Z18111Z_cplx_x(407) | 1.08235 cplx_x(407) → enzyme_TAGAH16018111Z18111Z | several | - | - | -
enzymeForm_TAGAH16018111Z18111Z_rev_cplx_x(407) | 1.08235 cplx_x(407) → enzyme_TAGAH16018111Z18111Z_rev | several | - | - | -
enzymeForm_TAGAH16018111Z1819Z_cplx_x(407) | 1.08235 cplx_x(407) → enzyme_TAGAH16018111Z1819Z | several | - | - | -
enzymeForm_TAGAH16018111Z1819Z_rev_cplx_x(407) | 1.08235 cplx_x(407) → enzyme_TAGAH16018111Z1819Z_rev | several | - | - | -
enzymeForm_TAGAH16018111Z1835Z9Z12Z_cplx_x(407) | 1.08235 cplx_x(407) → enzyme_TAGAH16018111Z1835Z9Z12Z | several | - | - | -
enzymeForm_TAGAH16018111Z1835Z9Z12Z_rev_cplx_x(407) | 1.08235 cplx_x(407) → enzyme_TAGAH16018111Z1835Z9Z12Z_rev | several | - | - | -
enzymeForm_TAGAH16018111Z1845Z9Z12Z15Z_cplx_x(407) | 1.08235 cplx_x(407) → enzyme_TAGAH16018111Z1845Z9Z12Z15Z | several | - | - | -
enzymeForm_TAGAH16018111Z1845Z9Z12Z15Z_rev_cplx_x(407) | 1.08235 cplx_x(407) → enzyme_TAGAH16018111Z1845Z9Z12Z15Z_rev | several | - | - | -
enzymeForm_TAGAH1601819Z160_cplx_x(407) | 1.08235 cplx_x(407) → enzyme_TAGAH1601819Z160 | several | - | - | -
enzymeForm_TAGAH1601819Z160_rev_cplx_x(407) | 1.08235 cplx_x(407) → enzyme_TAGAH1601819Z160_rev | several | - | - | -
enzymeForm_TAGAH1601819Z180_cplx_x(407) | 1.08235 cplx_x(407) → enzyme_TAGAH1601819Z180 | several | - | - | -
enzymeForm_TAGAH1601819Z180_rev_cplx_x(407) | 1.08235 cplx_x(407) → enzyme_TAGAH1601819Z180_rev | several | - | - | -
enzymeForm_TAGAH1601819Z18111Z_cplx_x(407) | 1.08235 cplx_x(407) → enzyme_TAGAH1601819Z18111Z | several | - | - | -
enzymeForm_TAGAH1601819Z18111Z_rev_cplx_x(407) | 1.08235 cplx_x(407) → enzyme_TAGAH1601819Z18111Z_rev | several | - | - | -
enzymeForm_TAGAH1601819Z1819Z_cplx_x(407) | 1.08235 cplx_x(407) → enzyme_TAGAH1601819Z1819Z | several | - | - | -
enzymeForm_TAGAH1601819Z1819Z_rev_cplx_x(407) | 1.08235 cplx_x(407) → enzyme_TAGAH1601819Z1819Z_rev | several | - | - | -
enzymeForm_TAGAH1601819Z1835Z9Z12Z_cplx_x(407) | 1.08235 cplx_x(407) → enzyme_TAGAH1601819Z1835Z9Z12Z | several | - | - | -
enzymeForm_TAGAH1601819Z1835Z9Z12Z_rev_cplx_x(407) | 1.08235 cplx_x(407) → enzyme_TAGAH1601819Z1835Z9Z12Z_rev | several | - | - | -
enzymeForm_TAGAH1601819Z1845Z9Z12Z15Z_cplx_x(407) | 1.08235 cplx_x(407) → enzyme_TAGAH1601819Z1845Z9Z12Z15Z | several | - | - | -
enzymeForm_TAGAH1601819Z1845Z9Z12Z15Z_rev_cplx_x(407) | 1.08235 cplx_x(407) → enzyme_TAGAH1601819Z1845Z9Z12Z15Z_rev | several | - | - | -
enzymeForm_TAGAH1801819Z160_cplx_x(407) | 1.08235 cplx_x(407) → enzyme_TAGAH1801819Z160 | several | - | - | -
enzymeForm_TAGAH1801819Z160_rev_cplx_x(407) | 1.08235 cplx_x(407) → enzyme_TAGAH1801819Z160_rev | several | - | - | -
enzymeForm_TAGAH1801819Z180_cplx_x(407) | 1.08235 cplx_x(407) → enzyme_TAGAH1801819Z180 | several | - | - | -
enzymeForm_TAGAH1801819Z180_rev_cplx_x(407) | 1.08235 cplx_x(407) → enzyme_TAGAH1801819Z180_rev | several | - | - | -
enzymeForm_TAGAH1801819Z18111Z_cplx_x(407) | 1.08235 cplx_x(407) → enzyme_TAGAH1801819Z18111Z | several | - | - | -
enzymeForm_TAGAH1801819Z18111Z_rev_cplx_x(407) | 1.08235 cplx_x(407) → enzyme_TAGAH1801819Z18111Z_rev | several | - | - | -
enzymeForm_TAGAH1801819Z1819Z_cplx_x(407) | 1.08235 cplx_x(407) → enzyme_TAGAH1801819Z1819Z | several | - | - | -
enzymeForm_TAGAH1801819Z1819Z_rev_cplx_x(407) | 1.08235 cplx_x(407) → enzyme_TAGAH1801819Z1819Z_rev | several | - | - | -
enzymeForm_TAGAH1801819Z1835Z9Z12Z_cplx_x(407) | 1.08235 cplx_x(407) → enzyme_TAGAH1801819Z1835Z9Z12Z | several | - | - | -
enzymeForm_TAGAH1801819Z1835Z9Z12Z_rev_cplx_x(407) | 1.08235 cplx_x(407) → enzyme_TAGAH1801819Z1835Z9Z12Z_rev | several | - | - | -
enzymeForm_TAGAH1801819Z1845Z9Z12Z15Z_cplx_x(407) | 1.08235 cplx_x(407) → enzyme_TAGAH1801819Z1845Z9Z12Z15Z | several | - | - | -
enzymeForm_TAGAH1801819Z1845Z9Z12Z15Z_rev_cplx_x(407) | 1.08235 cplx_x(407) → enzyme_TAGAH1801819Z1845Z9Z12Z15Z_rev | several | - | - | -
cplxForm_x(408) | protein_Cre17.g699100.t1.1 → cplx_x(408) | several | - | - | -
enzymeForm_DAGAH16018111Z_cplx_x(408) | 0.753901 cplx_x(408) → enzyme_DAGAH16018111Z | several | - | - | -
enzymeForm_DAGAH16018111Z_rev_cplx_x(408) | 0.753901 cplx_x(408) → enzyme_DAGAH16018111Z_rev | several | - | - | -
enzymeForm_DAGAH1601819Z_cplx_x(408) | 0.753901 cplx_x(408) → enzyme_DAGAH1601819Z | several | - | - | -
enzymeForm_DAGAH1601819Z_rev_cplx_x(408) | 0.753901 cplx_x(408) → enzyme_DAGAH1601819Z_rev | several | - | - | -
enzymeForm_DAGAH1801819Z_cplx_x(408) | 0.753901 cplx_x(408) → enzyme_DAGAH1801819Z | several | - | - | -
enzymeForm_DAGAH1801819Z_rev_cplx_x(408) | 0.753901 cplx_x(408) → enzyme_DAGAH1801819Z_rev | several | - | - | -
enzymeForm_DAGAH18111Z18111Z_cplx_x(408) | 0.753901 cplx_x(408) → enzyme_DAGAH18111Z18111Z | several | - | - | -
enzymeForm_DAGAH18111Z18111Z_rev_cplx_x(408) | 0.753901 cplx_x(408) → enzyme_DAGAH18111Z18111Z_rev | several | - | - | -
enzymeForm_DAGAH18111Z1819Z_cplx_x(408) | 0.753901 cplx_x(408) → enzyme_DAGAH18111Z1819Z | several | - | - | -
enzymeForm_DAGAH18111Z1819Z_rev_cplx_x(408) | 0.753901 cplx_x(408) → enzyme_DAGAH18111Z1819Z_rev | several | - | - | -
enzymeForm_DAGAH1819Z18111Z_cplx_x(408) | 0.753901 cplx_x(408) → enzyme_DAGAH1819Z18111Z | several | - | - | -
enzymeForm_DAGAH1819Z18111Z_rev_cplx_x(408) | 0.753901 cplx_x(408) → enzyme_DAGAH1819Z18111Z_rev | several | - | - | -
enzymeForm_DAGAH1819Z1819Z_cplx_x(408) | 0.753901 cplx_x(408) → enzyme_DAGAH1819Z1819Z | several | - | - | -
enzymeForm_DAGAH1819Z1819Z_rev_cplx_x(408) | 0.753901 cplx_x(408) → enzyme_DAGAH1819Z1819Z_rev | several | - | - | -
enzymeForm_TAGAH16018111Z160_cplx_x(408) | 0.753901 cplx_x(408) → enzyme_TAGAH16018111Z160 | several | - | - | -
enzymeForm_TAGAH16018111Z160_rev_cplx_x(408) | 0.753901 cplx_x(408) → enzyme_TAGAH16018111Z160_rev | several | - | - | -
enzymeForm_TAGAH16018111Z180_cplx_x(408) | 0.753901 cplx_x(408) → enzyme_TAGAH16018111Z180 | several | - | - | -
enzymeForm_TAGAH16018111Z180_rev_cplx_x(408) | 0.753901 cplx_x(408) → enzyme_TAGAH16018111Z180_rev | several | - | - | -
enzymeForm_TAGAH16018111Z18111Z_cplx_x(408) | 0.753901 cplx_x(408) → enzyme_TAGAH16018111Z18111Z | several | - | - | -
enzymeForm_TAGAH16018111Z18111Z_rev_cplx_x(408) | 0.753901 cplx_x(408) → enzyme_TAGAH16018111Z18111Z_rev | several | - | - | -
enzymeForm_TAGAH16018111Z1819Z_cplx_x(408) | 0.753901 cplx_x(408) → enzyme_TAGAH16018111Z1819Z | several | - | - | -
enzymeForm_TAGAH16018111Z1819Z_rev_cplx_x(408) | 0.753901 cplx_x(408) → enzyme_TAGAH16018111Z1819Z_rev | several | - | - | -
enzymeForm_TAGAH16018111Z1835Z9Z12Z_cplx_x(408) | 0.753901 cplx_x(408) → enzyme_TAGAH16018111Z1835Z9Z12Z | several | - | - | -
enzymeForm_TAGAH16018111Z1835Z9Z12Z_rev_cplx_x(408) | 0.753901 cplx_x(408) → enzyme_TAGAH16018111Z1835Z9Z12Z_rev | several | - | - | -
enzymeForm_TAGAH16018111Z1845Z9Z12Z15Z_cplx_x(408) | 0.753901 cplx_x(408) → enzyme_TAGAH16018111Z1845Z9Z12Z15Z | several | - | - | -
enzymeForm_TAGAH16018111Z1845Z9Z12Z15Z_rev_cplx_x(408) | 0.753901 cplx_x(408) → enzyme_TAGAH16018111Z1845Z9Z12Z15Z_rev | several | - | - | -
enzymeForm_TAGAH1601819Z160_cplx_x(408) | 0.753901 cplx_x(408) → enzyme_TAGAH1601819Z160 | several | - | - | -
enzymeForm_TAGAH1601819Z160_rev_cplx_x(408) | 0.753901 cplx_x(408) → enzyme_TAGAH1601819Z160_rev | several | - | - | -
enzymeForm_TAGAH1601819Z180_cplx_x(408) | 0.753901 cplx_x(408) → enzyme_TAGAH1601819Z180 | several | - | - | -
enzymeForm_TAGAH1601819Z180_rev_cplx_x(408) | 0.753901 cplx_x(408) → enzyme_TAGAH1601819Z180_rev | several | - | - | -
enzymeForm_TAGAH1601819Z18111Z_cplx_x(408) | 0.753901 cplx_x(408) → enzyme_TAGAH1601819Z18111Z | several | - | - | -
enzymeForm_TAGAH1601819Z18111Z_rev_cplx_x(408) | 0.753901 cplx_x(408) → enzyme_TAGAH1601819Z18111Z_rev | several | - | - | -
enzymeForm_TAGAH1601819Z1819Z_cplx_x(408) | 0.753901 cplx_x(408) → enzyme_TAGAH1601819Z1819Z | several | - | - | -
enzymeForm_TAGAH1601819Z1819Z_rev_cplx_x(408) | 0.753901 cplx_x(408) → enzyme_TAGAH1601819Z1819Z_rev | several | - | - | -
enzymeForm_TAGAH1601819Z1835Z9Z12Z_cplx_x(408) | 0.753901 cplx_x(408) → enzyme_TAGAH1601819Z1835Z9Z12Z | several | - | - | -
enzymeForm_TAGAH1601819Z1835Z9Z12Z_rev_cplx_x(408) | 0.753901 cplx_x(408) → enzyme_TAGAH1601819Z1835Z9Z12Z_rev | several | - | - | -
enzymeForm_TAGAH1601819Z1845Z9Z12Z15Z_cplx_x(408) | 0.753901 cplx_x(408) → enzyme_TAGAH1601819Z1845Z9Z12Z15Z | several | - | - | -
enzymeForm_TAGAH1601819Z1845Z9Z12Z15Z_rev_cplx_x(408) | 0.753901 cplx_x(408) → enzyme_TAGAH1601819Z1845Z9Z12Z15Z_rev | several | - | - | -
enzymeForm_TAGAH1801819Z160_cplx_x(408) | 0.753901 cplx_x(408) → enzyme_TAGAH1801819Z160 | several | - | - | -
enzymeForm_TAGAH1801819Z160_rev_cplx_x(408) | 0.753901 cplx_x(408) → enzyme_TAGAH1801819Z160_rev | several | - | - | -
enzymeForm_TAGAH1801819Z180_cplx_x(408) | 0.753901 cplx_x(408) → enzyme_TAGAH1801819Z180 | several | - | - | -
enzymeForm_TAGAH1801819Z180_rev_cplx_x(408) | 0.753901 cplx_x(408) → enzyme_TAGAH1801819Z180_rev | several | - | - | -
enzymeForm_TAGAH1801819Z18111Z_cplx_x(408) | 0.753901 cplx_x(408) → enzyme_TAGAH1801819Z18111Z | several | - | - | -
enzymeForm_TAGAH1801819Z18111Z_rev_cplx_x(408) | 0.753901 cplx_x(408) → enzyme_TAGAH1801819Z18111Z_rev | several | - | - | -
enzymeForm_TAGAH1801819Z1819Z_cplx_x(408) | 0.753901 cplx_x(408) → enzyme_TAGAH1801819Z1819Z | several | - | - | -
enzymeForm_TAGAH1801819Z1819Z_rev_cplx_x(408) | 0.753901 cplx_x(408) → enzyme_TAGAH1801819Z1819Z_rev | several | - | - | -
enzymeForm_TAGAH1801819Z1835Z9Z12Z_cplx_x(408) | 0.753901 cplx_x(408) → enzyme_TAGAH1801819Z1835Z9Z12Z | several | - | - | -
enzymeForm_TAGAH1801819Z1835Z9Z12Z_rev_cplx_x(408) | 0.753901 cplx_x(408) → enzyme_TAGAH1801819Z1835Z9Z12Z_rev | several | - | - | -
enzymeForm_TAGAH1801819Z1845Z9Z12Z15Z_cplx_x(408) | 0.753901 cplx_x(408) → enzyme_TAGAH1801819Z1845Z9Z12Z15Z | several | - | - | -
enzymeForm_TAGAH1801819Z1845Z9Z12Z15Z_rev_cplx_x(408) | 0.753901 cplx_x(408) → enzyme_TAGAH1801819Z1845Z9Z12Z15Z_rev | several | - | - | -
cplxForm_x(399) | protein_Cre07.g322900.t1.1 → cplx_x(399) | several | - | - | -
enzymeForm_DAGAH16018111Z_cplx_x(399) | 0.659299 cplx_x(399) → enzyme_DAGAH16018111Z | several | - | - | -
enzymeForm_DAGAH16018111Z_rev_cplx_x(399) | 0.659299 cplx_x(399) → enzyme_DAGAH16018111Z_rev | several | - | - | -
enzymeForm_DAGAH1601819Z_cplx_x(399) | 0.659299 cplx_x(399) → enzyme_DAGAH1601819Z | several | - | - | -
enzymeForm_DAGAH1601819Z_rev_cplx_x(399) | 0.659299 cplx_x(399) → enzyme_DAGAH1601819Z_rev | several | - | - | -
enzymeForm_DAGAH1801819Z_cplx_x(399) | 0.659299 cplx_x(399) → enzyme_DAGAH1801819Z | several | - | - | -
enzymeForm_DAGAH1801819Z_rev_cplx_x(399) | 0.659299 cplx_x(399) → enzyme_DAGAH1801819Z_rev | several | - | - | -
enzymeForm_DAGAH18111Z18111Z_cplx_x(399) | 0.659299 cplx_x(399) → enzyme_DAGAH18111Z18111Z | several | - | - | -
enzymeForm_DAGAH18111Z18111Z_rev_cplx_x(399) | 0.659299 cplx_x(399) → enzyme_DAGAH18111Z18111Z_rev | several | - | - | -
enzymeForm_DAGAH18111Z1819Z_cplx_x(399) | 0.659299 cplx_x(399) → enzyme_DAGAH18111Z1819Z | several | - | - | -
enzymeForm_DAGAH18111Z1819Z_rev_cplx_x(399) | 0.659299 cplx_x(399) → enzyme_DAGAH18111Z1819Z_rev | several | - | - | -
enzymeForm_DAGAH1819Z18111Z_cplx_x(399) | 0.659299 cplx_x(399) → enzyme_DAGAH1819Z18111Z | several | - | - | -
enzymeForm_DAGAH1819Z18111Z_rev_cplx_x(399) | 0.659299 cplx_x(399) → enzyme_DAGAH1819Z18111Z_rev | several | - | - | -
enzymeForm_DAGAH1819Z1819Z_cplx_x(399) | 0.659299 cplx_x(399) → enzyme_DAGAH1819Z1819Z | several | - | - | -
enzymeForm_DAGAH1819Z1819Z_rev_cplx_x(399) | 0.659299 cplx_x(399) → enzyme_DAGAH1819Z1819Z_rev | several | - | - | -
enzymeForm_TAGAH16018111Z160_cplx_x(399) | 0.659299 cplx_x(399) → enzyme_TAGAH16018111Z160 | several | - | - | -
enzymeForm_TAGAH16018111Z160_rev_cplx_x(399) | 0.659299 cplx_x(399) → enzyme_TAGAH16018111Z160_rev | several | - | - | -
enzymeForm_TAGAH16018111Z180_cplx_x(399) | 0.659299 cplx_x(399) → enzyme_TAGAH16018111Z180 | several | - | - | -
enzymeForm_TAGAH16018111Z180_rev_cplx_x(399) | 0.659299 cplx_x(399) → enzyme_TAGAH16018111Z180_rev | several | - | - | -
enzymeForm_TAGAH16018111Z18111Z_cplx_x(399) | 0.659299 cplx_x(399) → enzyme_TAGAH16018111Z18111Z | several | - | - | -
enzymeForm_TAGAH16018111Z18111Z_rev_cplx_x(399) | 0.659299 cplx_x(399) → enzyme_TAGAH16018111Z18111Z_rev | several | - | - | -
enzymeForm_TAGAH16018111Z1819Z_cplx_x(399) | 0.659299 cplx_x(399) → enzyme_TAGAH16018111Z1819Z | several | - | - | -
enzymeForm_TAGAH16018111Z1819Z_rev_cplx_x(399) | 0.659299 cplx_x(399) → enzyme_TAGAH16018111Z1819Z_rev | several | - | - | -
enzymeForm_TAGAH16018111Z1835Z9Z12Z_cplx_x(399) | 0.659299 cplx_x(399) → enzyme_TAGAH16018111Z1835Z9Z12Z | several | - | - | -
enzymeForm_TAGAH16018111Z1835Z9Z12Z_rev_cplx_x(399) | 0.659299 cplx_x(399) → enzyme_TAGAH16018111Z1835Z9Z12Z_rev | several | - | - | -
enzymeForm_TAGAH16018111Z1845Z9Z12Z15Z_cplx_x(399) | 0.659299 cplx_x(399) → enzyme_TAGAH16018111Z1845Z9Z12Z15Z | several | - | - | -
enzymeForm_TAGAH16018111Z1845Z9Z12Z15Z_rev_cplx_x(399) | 0.659299 cplx_x(399) → enzyme_TAGAH16018111Z1845Z9Z12Z15Z_rev | several | - | - | -
enzymeForm_TAGAH1601819Z160_cplx_x(399) | 0.659299 cplx_x(399) → enzyme_TAGAH1601819Z160 | several | - | - | -
enzymeForm_TAGAH1601819Z160_rev_cplx_x(399) | 0.659299 cplx_x(399) → enzyme_TAGAH1601819Z160_rev | several | - | - | -
enzymeForm_TAGAH1601819Z180_cplx_x(399) | 0.659299 cplx_x(399) → enzyme_TAGAH1601819Z180 | several | - | - | -
enzymeForm_TAGAH1601819Z180_rev_cplx_x(399) | 0.659299 cplx_x(399) → enzyme_TAGAH1601819Z180_rev | several | - | - | -
enzymeForm_TAGAH1601819Z18111Z_cplx_x(399) | 0.659299 cplx_x(399) → enzyme_TAGAH1601819Z18111Z | several | - | - | -
enzymeForm_TAGAH1601819Z18111Z_rev_cplx_x(399) | 0.659299 cplx_x(399) → enzyme_TAGAH1601819Z18111Z_rev | several | - | - | -
enzymeForm_TAGAH1601819Z1819Z_cplx_x(399) | 0.659299 cplx_x(399) → enzyme_TAGAH1601819Z1819Z | several | - | - | -
enzymeForm_TAGAH1601819Z1819Z_rev_cplx_x(399) | 0.659299 cplx_x(399) → enzyme_TAGAH1601819Z1819Z_rev | several | - | - | -
enzymeForm_TAGAH1601819Z1835Z9Z12Z_cplx_x(399) | 0.659299 cplx_x(399) → enzyme_TAGAH1601819Z1835Z9Z12Z | several | - | - | -
enzymeForm_TAGAH1601819Z1835Z9Z12Z_rev_cplx_x(399) | 0.659299 cplx_x(399) → enzyme_TAGAH1601819Z1835Z9Z12Z_rev | several | - | - | -
enzymeForm_TAGAH1601819Z1845Z9Z12Z15Z_cplx_x(399) | 0.659299 cplx_x(399) → enzyme_TAGAH1601819Z1845Z9Z12Z15Z | several | - | - | -
enzymeForm_TAGAH1601819Z1845Z9Z12Z15Z_rev_cplx_x(399) | 0.659299 cplx_x(399) → enzyme_TAGAH1601819Z1845Z9Z12Z15Z_rev | several | - | - | -
enzymeForm_TAGAH1801819Z160_cplx_x(399) | 0.659299 cplx_x(399) → enzyme_TAGAH1801819Z160 | several | - | - | -
enzymeForm_TAGAH1801819Z160_rev_cplx_x(399) | 0.659299 cplx_x(399) → enzyme_TAGAH1801819Z160_rev | several | - | - | -
enzymeForm_TAGAH1801819Z180_cplx_x(399) | 0.659299 cplx_x(399) → enzyme_TAGAH1801819Z180 | several | - | - | -
enzymeForm_TAGAH1801819Z180_rev_cplx_x(399) | 0.659299 cplx_x(399) → enzyme_TAGAH1801819Z180_rev | several | - | - | -
enzymeForm_TAGAH1801819Z18111Z_cplx_x(399) | 0.659299 cplx_x(399) → enzyme_TAGAH1801819Z18111Z | several | - | - | -
enzymeForm_TAGAH1801819Z18111Z_rev_cplx_x(399) | 0.659299 cplx_x(399) → enzyme_TAGAH1801819Z18111Z_rev | several | - | - | -
enzymeForm_TAGAH1801819Z1819Z_cplx_x(399) | 0.659299 cplx_x(399) → enzyme_TAGAH1801819Z1819Z | several | - | - | -
enzymeForm_TAGAH1801819Z1819Z_rev_cplx_x(399) | 0.659299 cplx_x(399) → enzyme_TAGAH1801819Z1819Z_rev | several | - | - | -
enzymeForm_TAGAH1801819Z1835Z9Z12Z_cplx_x(399) | 0.659299 cplx_x(399) → enzyme_TAGAH1801819Z1835Z9Z12Z | several | - | - | -
enzymeForm_TAGAH1801819Z1835Z9Z12Z_rev_cplx_x(399) | 0.659299 cplx_x(399) → enzyme_TAGAH1801819Z1835Z9Z12Z_rev | several | - | - | -
enzymeForm_TAGAH1801819Z1845Z9Z12Z15Z_cplx_x(399) | 0.659299 cplx_x(399) → enzyme_TAGAH1801819Z1845Z9Z12Z15Z | several | - | - | -
enzymeForm_TAGAH1801819Z1845Z9Z12Z15Z_rev_cplx_x(399) | 0.659299 cplx_x(399) → enzyme_TAGAH1801819Z1845Z9Z12Z15Z_rev | several | - | - | -
cplxForm_x(409) | protein_Cre07.g312400.t1.1 → cplx_x(409) | several | - | - | -
enzymeForm_DAGK16018111Z_cplx_x(409) | 0.57678 cplx_x(409) → enzyme_DAGK16018111Z | several | - | - | -
enzymeForm_DAGK16018111Z_rev_cplx_x(409) | 0.57678 cplx_x(409) → enzyme_DAGK16018111Z_rev | several | - | - | -
enzymeForm_DAGK1601819Z_cplx_x(409) | 0.57678 cplx_x(409) → enzyme_DAGK1601819Z | several | - | - | -
enzymeForm_DAGK1601819Z_rev_cplx_x(409) | 0.57678 cplx_x(409) → enzyme_DAGK1601819Z_rev | several | - | - | -
enzymeForm_DAGK1801819Z_cplx_x(409) | 0.57678 cplx_x(409) → enzyme_DAGK1801819Z | several | - | - | -
enzymeForm_DAGK1801819Z_rev_cplx_x(409) | 0.57678 cplx_x(409) → enzyme_DAGK1801819Z_rev | several | - | - | -
enzymeForm_DAGK181_cplx_x(409) | 0.57678 cplx_x(409) → enzyme_DAGK181 | several | - | - | -
enzymeForm_DAGK181_rev_cplx_x(409) | 0.57678 cplx_x(409) → enzyme_DAGK181_rev | several | - | - | -
enzymeForm_DAGK18111Z1819Z_cplx_x(409) | 0.57678 cplx_x(409) → enzyme_DAGK18111Z1819Z | several | - | - | -
enzymeForm_DAGK18111Z1819Z_rev_cplx_x(409) | 0.57678 cplx_x(409) → enzyme_DAGK18111Z1819Z_rev | several | - | - | -
enzymeForm_DAGK1819Z18111Z_cplx_x(409) | 0.57678 cplx_x(409) → enzyme_DAGK1819Z18111Z | several | - | - | -
enzymeForm_DAGK1819Z18111Z_rev_cplx_x(409) | 0.57678 cplx_x(409) → enzyme_DAGK1819Z18111Z_rev | several | - | - | -
enzymeForm_DAGK1819Z1819Z_cplx_x(409) | 0.57678 cplx_x(409) → enzyme_DAGK1819Z1819Z | several | - | - | -
enzymeForm_DAGK1819Z1819Z_rev_cplx_x(409) | 0.57678 cplx_x(409) → enzyme_DAGK1819Z1819Z_rev | several | - | - | -
cplxForm_x(410) | protein_Cre07.g325550.t1.1 → cplx_x(410) | several | - | - | -
enzymeForm_DAGK16018111Z_cplx_x(410) | 0.854787 cplx_x(410) → enzyme_DAGK16018111Z | several | - | - | -
enzymeForm_DAGK16018111Z_rev_cplx_x(410) | 0.854787 cplx_x(410) → enzyme_DAGK16018111Z_rev | several | - | - | -
enzymeForm_DAGK1601819Z_cplx_x(410) | 0.854787 cplx_x(410) → enzyme_DAGK1601819Z | several | - | - | -
enzymeForm_DAGK1601819Z_rev_cplx_x(410) | 0.854787 cplx_x(410) → enzyme_DAGK1601819Z_rev | several | - | - | -
enzymeForm_DAGK1801819Z_cplx_x(410) | 0.854787 cplx_x(410) → enzyme_DAGK1801819Z | several | - | - | -
enzymeForm_DAGK1801819Z_rev_cplx_x(410) | 0.854787 cplx_x(410) → enzyme_DAGK1801819Z_rev | several | - | - | -
enzymeForm_DAGK181_cplx_x(410) | 0.854787 cplx_x(410) → enzyme_DAGK181 | several | - | - | -
enzymeForm_DAGK181_rev_cplx_x(410) | 0.854787 cplx_x(410) → enzyme_DAGK181_rev | several | - | - | -
enzymeForm_DAGK18111Z1819Z_cplx_x(410) | 0.854787 cplx_x(410) → enzyme_DAGK18111Z1819Z | several | - | - | -
enzymeForm_DAGK18111Z1819Z_rev_cplx_x(410) | 0.854787 cplx_x(410) → enzyme_DAGK18111Z1819Z_rev | several | - | - | -
enzymeForm_DAGK1819Z18111Z_cplx_x(410) | 0.854787 cplx_x(410) → enzyme_DAGK1819Z18111Z | several | - | - | -
enzymeForm_DAGK1819Z18111Z_rev_cplx_x(410) | 0.854787 cplx_x(410) → enzyme_DAGK1819Z18111Z_rev | several | - | - | -
enzymeForm_DAGK1819Z1819Z_cplx_x(410) | 0.854787 cplx_x(410) → enzyme_DAGK1819Z1819Z | several | - | - | -
enzymeForm_DAGK1819Z1819Z_rev_cplx_x(410) | 0.854787 cplx_x(410) → enzyme_DAGK1819Z1819Z_rev | several | - | - | -
cplxForm_x(414) | protein_Cre10.g453600.t1.2 → cplx_x(414) | several | - | - | -
enzymeForm_DGTSD5DS1601835Z9Z12Z_cplx_x(414) | 1.02472 cplx_x(414) → enzyme_DGTSD5DS1601835Z9Z12Z | several | - | - | -
enzymeForm_DGTSD5DS1601835Z9Z12Z_rev_cplx_x(414) | 1.02472 cplx_x(414) → enzyme_DGTSD5DS1601835Z9Z12Z_rev | several | - | - | -
enzymeForm_DGTSD5DS18111Z1835Z9Z12Z_cplx_x(414) | 1.02472 cplx_x(414) → enzyme_DGTSD5DS18111Z1835Z9Z12Z | several | - | - | -
enzymeForm_DGTSD5DS18111Z1835Z9Z12Z_rev_cplx_x(414) | 1.02472 cplx_x(414) → enzyme_DGTSD5DS18111Z1835Z9Z12Z_rev | several | - | - | -
enzymeForm_DGTSD5DS1819Z1835Z9Z12Z_cplx_x(414) | 1.02472 cplx_x(414) → enzyme_DGTSD5DS1819Z1835Z9Z12Z | several | - | - | -
enzymeForm_DGTSD5DS1819Z1835Z9Z12Z_rev_cplx_x(414) | 1.02472 cplx_x(414) → enzyme_DGTSD5DS1819Z1835Z9Z12Z_rev | several | - | - | -
enzymeForm_DGTSD5DS1829Z12Z1835Z9Z12Z_cplx_x(414) | 1.02472 cplx_x(414) → enzyme_DGTSD5DS1829Z12Z1835Z9Z12Z | several | - | - | -
enzymeForm_DGTSD5DS1829Z12Z1835Z9Z12Z_rev_cplx_x(414) | 1.02472 cplx_x(414) → enzyme_DGTSD5DS1829Z12Z1835Z9Z12Z_rev | several | - | - | -
enzymeForm_PED5DS1801835Z9Z12Z_cplx_x(414) | 1.02472 cplx_x(414) → enzyme_PED5DS1801835Z9Z12Z | several | - | - | -
enzymeForm_PED5DS1801835Z9Z12Z_rev_cplx_x(414) | 1.02472 cplx_x(414) → enzyme_PED5DS1801835Z9Z12Z_rev | several | - | - | -
enzymeForm_PED5DS18111Z1835Z9Z12Z_cplx_x(414) | 1.02472 cplx_x(414) → enzyme_PED5DS18111Z1835Z9Z12Z | several | - | - | -
enzymeForm_PED5DS18111Z1835Z9Z12Z_rev_cplx_x(414) | 1.02472 cplx_x(414) → enzyme_PED5DS18111Z1835Z9Z12Z_rev | several | - | - | -
enzymeForm_PED5DS1819Z1835Z9Z12Z_cplx_x(414) | 1.02472 cplx_x(414) → enzyme_PED5DS1819Z1835Z9Z12Z | several | - | - | -
enzymeForm_PED5DS1819Z1835Z9Z12Z_rev_cplx_x(414) | 1.02472 cplx_x(414) → enzyme_PED5DS1819Z1835Z9Z12Z_rev | several | - | - | -
cplxForm_x(415) | protein_Cre10.g453600.t2.1 → cplx_x(415) | several | - | - | -
enzymeForm_DGTSD5DS1601835Z9Z12Z_cplx_x(415) | 1.17628 cplx_x(415) → enzyme_DGTSD5DS1601835Z9Z12Z | several | - | - | -
enzymeForm_DGTSD5DS1601835Z9Z12Z_rev_cplx_x(415) | 1.17628 cplx_x(415) → enzyme_DGTSD5DS1601835Z9Z12Z_rev | several | - | - | -
enzymeForm_DGTSD5DS18111Z1835Z9Z12Z_cplx_x(415) | 1.17628 cplx_x(415) → enzyme_DGTSD5DS18111Z1835Z9Z12Z | several | - | - | -
enzymeForm_DGTSD5DS18111Z1835Z9Z12Z_rev_cplx_x(415) | 1.17628 cplx_x(415) → enzyme_DGTSD5DS18111Z1835Z9Z12Z_rev | several | - | - | -
enzymeForm_DGTSD5DS1819Z1835Z9Z12Z_cplx_x(415) | 1.17628 cplx_x(415) → enzyme_DGTSD5DS1819Z1835Z9Z12Z | several | - | - | -
enzymeForm_DGTSD5DS1819Z1835Z9Z12Z_rev_cplx_x(415) | 1.17628 cplx_x(415) → enzyme_DGTSD5DS1819Z1835Z9Z12Z_rev | several | - | - | -
enzymeForm_DGTSD5DS1829Z12Z1835Z9Z12Z_cplx_x(415) | 1.17628 cplx_x(415) → enzyme_DGTSD5DS1829Z12Z1835Z9Z12Z | several | - | - | -
enzymeForm_DGTSD5DS1829Z12Z1835Z9Z12Z_rev_cplx_x(415) | 1.17628 cplx_x(415) → enzyme_DGTSD5DS1829Z12Z1835Z9Z12Z_rev | several | - | - | -
enzymeForm_PED5DS1801835Z9Z12Z_cplx_x(415) | 1.17628 cplx_x(415) → enzyme_PED5DS1801835Z9Z12Z | several | - | - | -
enzymeForm_PED5DS1801835Z9Z12Z_rev_cplx_x(415) | 1.17628 cplx_x(415) → enzyme_PED5DS1801835Z9Z12Z_rev | several | - | - | -
enzymeForm_PED5DS18111Z1835Z9Z12Z_cplx_x(415) | 1.17628 cplx_x(415) → enzyme_PED5DS18111Z1835Z9Z12Z | several | - | - | -
enzymeForm_PED5DS18111Z1835Z9Z12Z_rev_cplx_x(415) | 1.17628 cplx_x(415) → enzyme_PED5DS18111Z1835Z9Z12Z_rev | several | - | - | -
enzymeForm_PED5DS1819Z1835Z9Z12Z_cplx_x(415) | 1.17628 cplx_x(415) → enzyme_PED5DS1819Z1835Z9Z12Z | several | - | - | -
enzymeForm_PED5DS1819Z1835Z9Z12Z_rev_cplx_x(415) | 1.17628 cplx_x(415) → enzyme_PED5DS1819Z1835Z9Z12Z_rev | several | - | - | -
cplxForm_x(416) | protein_Cre06.g273250.t1.2 → cplx_x(416) | several | - | - | -
enzymeForm_G3PAT160_cplx_x(416) | 1.21698 cplx_x(416) → enzyme_G3PAT160 | several | - | - | -
enzymeForm_G3PAT160_rev_cplx_x(416) | 1.21698 cplx_x(416) → enzyme_G3PAT160_rev | several | - | - | -
enzymeForm_G3PAT180_cplx_x(416) | 1.21698 cplx_x(416) → enzyme_G3PAT180 | several | - | - | -
enzymeForm_G3PAT180_rev_cplx_x(416) | 1.21698 cplx_x(416) → enzyme_G3PAT180_rev | several | - | - | -
enzymeForm_G3PAT181_cplx_x(416) | 1.21698 cplx_x(416) → enzyme_G3PAT181 | several | - | - | -
enzymeForm_G3PAT181_rev_cplx_x(416) | 1.21698 cplx_x(416) → enzyme_G3PAT181_rev | several | - | - | -
enzymeForm_G3PAT1819Z_cplx_x(416) | 1.21698 cplx_x(416) → enzyme_G3PAT1819Z | several | - | - | -
enzymeForm_G3PAT1819Z_rev_cplx_x(416) | 1.21698 cplx_x(416) → enzyme_G3PAT1819Z_rev | several | - | - | -
enzymeForm_@Chl_dhag3psynth_chl_cplx_x(416) | 1.21698 cplx_x(416) → enzyme_@Chl_dhag3psynth_chl | several | - | - | -
enzymeForm_@Chl_dhag3psynth_chl_rev_cplx_x(416) | 1.21698 cplx_x(416) → enzyme_@Chl_dhag3psynth_chl_rev | several | - | - | -
cplxForm_x(418) | protein_Cre04.g224150.t1.2 → cplx_x(418) | several | - | - | -
enzymeForm_GLYK_cplx_x(418) | 0.956963 cplx_x(418) → enzyme_GLYK | several | - | - | -
enzymeForm_GLYK_rev_cplx_x(418) | 0.956963 cplx_x(418) → enzyme_GLYK_rev | several | - | - | -
cplxForm_x(419) | protein_Cre01.g028250.t1.2 → cplx_x(419) | several | - | - | -
enzymeForm_MAGAH160_cplx_x(419) | 1.60691 cplx_x(419) → enzyme_MAGAH160 | several | - | - | -
enzymeForm_MAGAH160_rev_cplx_x(419) | 1.60691 cplx_x(419) → enzyme_MAGAH160_rev | several | - | - | -
enzymeForm_MAGAH180_cplx_x(419) | 1.60691 cplx_x(419) → enzyme_MAGAH180 | several | - | - | -
enzymeForm_MAGAH180_rev_cplx_x(419) | 1.60691 cplx_x(419) → enzyme_MAGAH180_rev | several | - | - | -
enzymeForm_MAGAH18111Z_cplx_x(419) | 1.60691 cplx_x(419) → enzyme_MAGAH18111Z | several | - | - | -
enzymeForm_MAGAH18111Z_rev_cplx_x(419) | 1.60691 cplx_x(419) → enzyme_MAGAH18111Z_rev | several | - | - | -
enzymeForm_MAGAH1819Z_cplx_x(419) | 1.60691 cplx_x(419) → enzyme_MAGAH1819Z | several | - | - | -
enzymeForm_MAGAH1819Z_rev_cplx_x(419) | 1.60691 cplx_x(419) → enzyme_MAGAH1819Z_rev | several | - | - | -
cplxForm_x(420) | protein_Cre01.g038900.t1.1 → cplx_x(420) | several | - | - | -
enzymeForm_MAGAH160_cplx_x(420) | 1.72442 cplx_x(420) → enzyme_MAGAH160 | several | - | - | -
enzymeForm_MAGAH160_rev_cplx_x(420) | 1.72442 cplx_x(420) → enzyme_MAGAH160_rev | several | - | - | -
enzymeForm_MAGAH180_cplx_x(420) | 1.72442 cplx_x(420) → enzyme_MAGAH180 | several | - | - | -
enzymeForm_MAGAH180_rev_cplx_x(420) | 1.72442 cplx_x(420) → enzyme_MAGAH180_rev | several | - | - | -
enzymeForm_MAGAH18111Z_cplx_x(420) | 1.72442 cplx_x(420) → enzyme_MAGAH18111Z | several | - | - | -
enzymeForm_MAGAH18111Z_rev_cplx_x(420) | 1.72442 cplx_x(420) → enzyme_MAGAH18111Z_rev | several | - | - | -
enzymeForm_MAGAH1819Z_cplx_x(420) | 1.72442 cplx_x(420) → enzyme_MAGAH1819Z | several | - | - | -
enzymeForm_MAGAH1819Z_rev_cplx_x(420) | 1.72442 cplx_x(420) → enzyme_MAGAH1819Z_rev | several | - | - | -
cplxForm_x(425) | protein_Cre02.g106400.t1.1 → cplx_x(425) | several | - | - | -
enzymeForm_PLDAGAT16018111Z1601_cplx_x(425) | 0.713005 cplx_x(425) → enzyme_PLDAGAT16018111Z1601 | several | - | - | -
enzymeForm_PLDAGAT16018111Z1601_rev_cplx_x(425) | 0.713005 cplx_x(425) → enzyme_PLDAGAT16018111Z1601_rev | several | - | - | -
enzymeForm_PLDAGAT16018111Z1602_cplx_x(425) | 0.713005 cplx_x(425) → enzyme_PLDAGAT16018111Z1602 | several | - | - | -
enzymeForm_PLDAGAT16018111Z1602_rev_cplx_x(425) | 0.713005 cplx_x(425) → enzyme_PLDAGAT16018111Z1602_rev | several | - | - | -
enzymeForm_PLDAGAT16018111Z18111Z1_cplx_x(425) | 0.713005 cplx_x(425) → enzyme_PLDAGAT16018111Z18111Z1 | several | - | - | -
enzymeForm_PLDAGAT16018111Z18111Z1_rev_cplx_x(425) | 0.713005 cplx_x(425) → enzyme_PLDAGAT16018111Z18111Z1_rev | several | - | - | -
enzymeForm_PLDAGAT16018111Z18111Z2_cplx_x(425) | 0.713005 cplx_x(425) → enzyme_PLDAGAT16018111Z18111Z2 | several | - | - | -
enzymeForm_PLDAGAT16018111Z18111Z2_rev_cplx_x(425) | 0.713005 cplx_x(425) → enzyme_PLDAGAT16018111Z18111Z2_rev | several | - | - | -
enzymeForm_PLDAGAT16018111Z18111Z3_cplx_x(425) | 0.713005 cplx_x(425) → enzyme_PLDAGAT16018111Z18111Z3 | several | - | - | -
enzymeForm_PLDAGAT16018111Z18111Z3_rev_cplx_x(425) | 0.713005 cplx_x(425) → enzyme_PLDAGAT16018111Z18111Z3_rev | several | - | - | -
enzymeForm_PLDAGAT16018111Z1819Z1_cplx_x(425) | 0.713005 cplx_x(425) → enzyme_PLDAGAT16018111Z1819Z1 | several | - | - | -
enzymeForm_PLDAGAT16018111Z1819Z1_rev_cplx_x(425) | 0.713005 cplx_x(425) → enzyme_PLDAGAT16018111Z1819Z1_rev | several | - | - | -
enzymeForm_PLDAGAT16018111Z1819Z2_cplx_x(425) | 0.713005 cplx_x(425) → enzyme_PLDAGAT16018111Z1819Z2 | several | - | - | -
enzymeForm_PLDAGAT16018111Z1819Z2_rev_cplx_x(425) | 0.713005 cplx_x(425) → enzyme_PLDAGAT16018111Z1819Z2_rev | several | - | - | -
enzymeForm_PLDAGAT16018111Z1819Z3_cplx_x(425) | 0.713005 cplx_x(425) → enzyme_PLDAGAT16018111Z1819Z3 | several | - | - | -
enzymeForm_PLDAGAT16018111Z1819Z3_rev_cplx_x(425) | 0.713005 cplx_x(425) → enzyme_PLDAGAT16018111Z1819Z3_rev | several | - | - | -
enzymeForm_PLDAGAT16018111Z1819Z4_cplx_x(425) | 0.713005 cplx_x(425) → enzyme_PLDAGAT16018111Z1819Z4 | several | - | - | -
enzymeForm_PLDAGAT16018111Z1819Z4_rev_cplx_x(425) | 0.713005 cplx_x(425) → enzyme_PLDAGAT16018111Z1819Z4_rev | several | - | - | -
enzymeForm_PLDAGAT1601819Z1601_cplx_x(425) | 0.713005 cplx_x(425) → enzyme_PLDAGAT1601819Z1601 | several | - | - | -
enzymeForm_PLDAGAT1601819Z1601_rev_cplx_x(425) | 0.713005 cplx_x(425) → enzyme_PLDAGAT1601819Z1601_rev | several | - | - | -
enzymeForm_PLDAGAT1601819Z1602_cplx_x(425) | 0.713005 cplx_x(425) → enzyme_PLDAGAT1601819Z1602 | several | - | - | -
enzymeForm_PLDAGAT1601819Z1602_rev_cplx_x(425) | 0.713005 cplx_x(425) → enzyme_PLDAGAT1601819Z1602_rev | several | - | - | -
enzymeForm_PLDAGAT1601819Z18111Z1_cplx_x(425) | 0.713005 cplx_x(425) → enzyme_PLDAGAT1601819Z18111Z1 | several | - | - | -
enzymeForm_PLDAGAT1601819Z18111Z1_rev_cplx_x(425) | 0.713005 cplx_x(425) → enzyme_PLDAGAT1601819Z18111Z1_rev | several | - | - | -
enzymeForm_PLDAGAT1601819Z18111Z2_cplx_x(425) | 0.713005 cplx_x(425) → enzyme_PLDAGAT1601819Z18111Z2 | several | - | - | -
enzymeForm_PLDAGAT1601819Z18111Z2_rev_cplx_x(425) | 0.713005 cplx_x(425) → enzyme_PLDAGAT1601819Z18111Z2_rev | several | - | - | -
enzymeForm_PLDAGAT1601819Z18111Z3_cplx_x(425) | 0.713005 cplx_x(425) → enzyme_PLDAGAT1601819Z18111Z3 | several | - | - | -
enzymeForm_PLDAGAT1601819Z18111Z3_rev_cplx_x(425) | 0.713005 cplx_x(425) → enzyme_PLDAGAT1601819Z18111Z3_rev | several | - | - | -
enzymeForm_PLDAGAT1601819Z1819Z1_cplx_x(425) | 0.713005 cplx_x(425) → enzyme_PLDAGAT1601819Z1819Z1 | several | - | - | -
enzymeForm_PLDAGAT1601819Z1819Z1_rev_cplx_x(425) | 0.713005 cplx_x(425) → enzyme_PLDAGAT1601819Z1819Z1_rev | several | - | - | -
enzymeForm_PLDAGAT1601819Z1819Z2_cplx_x(425) | 0.713005 cplx_x(425) → enzyme_PLDAGAT1601819Z1819Z2 | several | - | - | -
enzymeForm_PLDAGAT1601819Z1819Z2_rev_cplx_x(425) | 0.713005 cplx_x(425) → enzyme_PLDAGAT1601819Z1819Z2_rev | several | - | - | -
enzymeForm_PLDAGAT1601819Z1819Z3_cplx_x(425) | 0.713005 cplx_x(425) → enzyme_PLDAGAT1601819Z1819Z3 | several | - | - | -
enzymeForm_PLDAGAT1601819Z1819Z3_rev_cplx_x(425) | 0.713005 cplx_x(425) → enzyme_PLDAGAT1601819Z1819Z3_rev | several | - | - | -
enzymeForm_PLDAGAT1601819Z1819Z4_cplx_x(425) | 0.713005 cplx_x(425) → enzyme_PLDAGAT1601819Z1819Z4 | several | - | - | -
enzymeForm_PLDAGAT1601819Z1819Z4_rev_cplx_x(425) | 0.713005 cplx_x(425) → enzyme_PLDAGAT1601819Z1819Z4_rev | several | - | - | -
enzymeForm_PLDAGAT1801819Z1601_cplx_x(425) | 0.713005 cplx_x(425) → enzyme_PLDAGAT1801819Z1601 | several | - | - | -
enzymeForm_PLDAGAT1801819Z1601_rev_cplx_x(425) | 0.713005 cplx_x(425) → enzyme_PLDAGAT1801819Z1601_rev | several | - | - | -